2702.96 (emmamglass/bacterialvaginosis_interactions), a genome-scale metabolic model of Gardnerella vaginalis: subsystems with one or two reactions
The model file names no subsystems; reactions are grouped by the subsystem or pathway that their identifiers have in BiGG, VMH, KEGG or MetaCyc, so a group may be only a fragment of its pathway.
The model names genes by KEGG entries, such as nja:NSJP_2971. These are probably homologs, not this organism's own genes.

Biotin metabolism
1. Biotin:CoA ligase (AMP-forming), EC 6.2.1.11, 6.3.4.10, 6.3.4.11
   BIOT + ATP => Biotinyl-5-AMP + PPi  (cytosol)
   Genes: nja:NSJP_2971
2. Biotinyl-5'-AMP:apo-[carboxylase] ligase (AMP-forming), EC 6.3.4.10, 6.3.4.11, 6.3.4.15
   Apo-[carboxylase] + Biotinyl-5-AMP <=> Holo-[carboxylase] + AMP + 2 H+  (cytosol)
   Genes: nja:NSJP_2971

Benzoate degradation
1. 4-Carboxymuconolactone carboxy-lyase, EC 4.1.1.44
   4-Carboxymuconolactone + H+ => 3-oxoadipate-enol-lactone + CO2  (cytosol)
   Genes: col:AM608_10115 or cvt:B843_02680

molybdenum cofactor biosynthesis
1. ATP:molybdopterin adenylyltransferase, EC 2.7.7.75
   Molybdopterin + ATP <=> 5'-O-{[({[(5aR,8R,9aR)-2-amino-4-oxo-6-sulfanyl-7-sulfido-3,5,5a,8,9a,10-hexahydro-4H-pyrano[3,2-g]pteridin-8-yl]methoxy}phosphinato)oxy]phosphinato}adenosine + PPi  (cytosol)
   Genes: rpne:NCTC8284_03738
2. Adenylyl-Molybdopterin:Molybdate Molybdate Transferase (Amp-Forming), EC 2.10.1.1
   Molybdate + 5'-O-{[({[(5aR,8R,9aR)-2-amino-4-oxo-6-sulfanyl-7-sulfido-3,5,5a,8,9a,10-hexahydro-4H-pyrano[3,2-g]pteridin-8-yl]methoxy}phosphinato)oxy]phosphinato}adenosine + H+ <=> Mo-molybdopterin + H2O + AMP  (cytosol)
   Genes: aai:AARI_04680 or iva:Isova_2221 or lxl:KDY119_02433

D-Alanine metabolism
1. ALAR, EC 5.1.1.1
   L-Alanine <=> D-Alanine  (cytosol)
   Genes: clw:CLAC_02295 or rrs:RoseRS_2559 or sij:SCIP_0890
2. ALAALAr, EC 6.3.2.4
   ATP + 2 D-Alanine => ADP + Phosphate + H+ + Ala-Ala  (cytosol)
   Genes: btp:D805_0277 or bast:BAST_1684

Lipopolysaccharide biosynthesis
1. Udp-2,3-Bis(3-Hydroxytetradecanoyl)Glucosamine:2,3-Bis-(3-Hydroxytetradecanoyl)-Alpha-D-Glucosaminyl-1-Phosphate 2,3-Bis(3-Hydroxytetradecanoyl)-Glucosaminyltransferase, EC 2.4.1.182
   UDP-2,3-bis(3-hydroxytetradecanoyl)glucosamine + Lipid X <=> Lipid A disaccharide + UDP  (cytosol)
   Genes: bacc:BRDCF_p905

C5-Branched dibasic acid metabolism
1. Itaconate--CoA ligase (ADP-forming), EC 6.2.1.5
   Itaconate + ATP + CoA <=> Itaconyl-CoA + ADP + Phosphate  (cytosol)
   Genes: bbp:BBPR_1009 or bcho:BcFMB_07320

Chloroalkane and chloroalkene degradation
1. cis-3-Chloro-2-propene-1-ol:NAD+ oxidoreductase, EC 1.1.1.1
   cis-3-Chloro-2-propene-1-ol + NAD <=> cis-3-Chloroallyl aldehyde + NADH + H+  (cytosol)
   Genes: std:SPPN_10495 or mdx:BTO20_12475 or sij:SCIP_0189 or gvg:HMPREF0421_20841
2. Reduced Ferredoxin:Acetylene Oxidoreductase (Atp-Hydrolysing), EC 1.18.6.1
   Ethyne + H2O + ATP + H+ + Reducedferredoxin <=> Ethylene + ADP + Phosphate + Oxidizedferredoxin  (cytosol)
   Genes: cbe:Cbei_1999

Naphthalene degradation
1. Alcohol:Nad+ Oxidoreductase, EC 1.1.1.1
   (2-Naphthyl)methanol + NAD <=> 2-Naphthaldehyde + NADH + H+  (cytosol)
   Genes: std:SPPN_10495 or mdx:BTO20_12475 or sij:SCIP_0189 or gvg:HMPREF0421_20841
2. 1-Hydroxymethylnaphthalene:Nad+ Oxidoreductase, EC 1.1.1.1
   1-Naphthalenemethanol + NAD <=> 1-Naphthaldehyde + NADH + H+  (cytosol)
   Genes: std:SPPN_10495 or mdx:BTO20_12475 or sij:SCIP_0189 or gvg:HMPREF0421_20841

Retinol metabolism
1. Retinol Dehydrogenase, EC 1.1.1.1, 1.1.1.105
   Retinol + NAD <=> Retinal + NADH + H+  (cytosol)
   Genes: std:SPPN_10495 or mdx:BTO20_12475 or gvg:HMPREF0421_20841

Aminoacyl-tRNA biosynthesis
1. Glu-Trna(Gln):L-Glutamine Amido-Ligase(Adp-Forming), EC 6.3.5.7
   Glu-tRNA(Gln) + H2O + ATP + L-Glutamine <=> Gln-tRNA(Gln) + ADP + Phosphate + L-Glutamate + H+  (cytosol)
   Genes: pdo:PSDT_1031 or gvg:HMPREF0421_20065 or bsca:BBSC_0289
2. Asp-tRNA(Asn):L-glutamine amido-ligase (ADP-forming), EC 6.3.5.6
   Asn-tRNA(Asn) + ADP + Phosphate + L-Glutamate + 2 H+ <=> Asp-tRNA(Asn) + H2O + ATP + L-Glutamine  (cytosol)
   Genes: pdo:PSDT_1031 or gvg:HMPREF0421_20065 or bsca:BBSC_0289

Cyanoamino acid metabolism
1. (R)-Prunasin beta-D-glucohydrolase, EC 3.2.1.118
   H2O + (R)-Prunasin <=> Mandelonitrile + ALPHA-D-GLUCOSE  (cytosol)
   Genes: bbrs:BS27_1898 or now:GBF35_11770 or pdo:PSDT_0013 or cej:GC089_06650 or bgx:ESN35_00490 or bsca:BBSC_0825 or bde:BDP_1657 or bde:BDP_2254 or noa:BKM31_32915 or rgn:RGna_12095 or bde:BDP_1676 or blf:BLIF_1964 or sij:SCIP_1053
2. amygdalin beta-glucosidase, EC 3.2.1.117
   (R)-Prunasin + ALPHA-D-GLUCOSE <=> (R)-Amygdalin + H2O  (cytosol)
   Genes: bbrs:BS27_1898 or now:GBF35_11770 or pdo:PSDT_0013 or cej:GC089_06650 or bgx:ESN35_00490 or bsca:BBSC_0825 or bde:BDP_1657 or bde:BDP_2254 or noa:BKM31_32915 or rgn:RGna_12095 or bde:BDP_1676 or blf:BLIF_1964 or sij:SCIP_1053

Phenylpropanoid biosynthesis
1. Beta-D-Glucosyl-2-Coumarinate Glucohydrolase, EC 3.2.1.21
   beta-D-Glucosyl-2-coumarinate + H2O <=> beta-D-Glucose + 2-Coumarinate  (cytosol)
   Genes: bbrs:BS27_1898 or now:GBF35_11770 or pdo:PSDT_0013 or cej:GC089_06650 or bgx:ESN35_00490 or bsca:BBSC_0825 or bde:BDP_1657 or bde:BDP_2254 or noa:BKM31_32915 or rgn:RGna_12095 or bde:BDP_1676 or blf:BLIF_1964 or sij:SCIP_1053
2. S-Adenosyl-L-Methionine:Caffeoyl-Coa 3-O-Methyltransferase, EC 2.1.1.104
   5-Hydroxyferuloyl-CoA + S-Adenosyl-L-methionine <=> Sinapoyl-CoA + S-Adenosyl-homocysteine + H+  (cytosol)
   Genes: msd:MYSTI_06591

N-Glycan biosynthesis
1. Dolichyl-phosphate beta-glucosyltransferase, EC 2.4.1.117
   Dolichyl phosphate + UDP-glucose + H+ <=> Dolichyl beta-D-glucosyl phosphate + UDP  (cytosol)
   Genes: ppd:Ppro_2693
2. GDPmannose:dolichyl-phosphate O-beta-D-mannosyltransferase, EC 2.4.1.83
   GDP-mannose + H+ + Dolichyl phosphate <=> Dolichyl phosphate D-mannose + GDP  (cytosol)
   Genes: dalk:DSCA_11400

Synthesis and degradation of ketone bodies
1. Hydroxymethylglutaryl Coa Synthase, Mitochondrial, EC 2.3.3.10, 4.1.3.5
   Acetoacetyl-CoA + H2O + Acetyl-CoA => CoA + H+ + HMG-CoA  (cytosol)
   Genes: lca:LSEI_1785

Steroid hormone biosynthesis
1. Estrone 3-sulfate sulfohydrolase, EC 3.1.6.1, 3.1.6.2
   Estrone 3-sulfate + H2O => Estrone + Sulfate + H+  (cytosol)
   Genes: vir:X953_15095

Lipoic acid metabolism
1. ATP:lipoate adenylyltransferase, EC 2.7.7.63
   (R)-Lipoic acid + ATP => PPi + Lipoyl-AMP  (cytosol)
   Genes: kvl:KVU_1794 or sij:SCIP_1097
2. rxn07585, EC 2.7.7.63
   Lipoyl-AMP + Apoprotein <=> Protein N6-(lipoyl)lysine + AMP + 2 H+  (cytosol)
   Genes: kvl:KVU_1794 or sij:SCIP_1097

Ascorbate and aldarate metabolism
1. L-Galactose:Nad+ 1-Oxidoreductase, EC 1.1.1.122, 1.1.1.316
   L-Galactose + NAD <=> L-Galactono-1,4-lactone + NADH + H+  (cytosol)
   Genes: pir:VN12_21745

Fatty acid elongation
1. Acetyl-Coa C-Acyltransferase, Putative / 3-Ketoacyl-Coa Thiolase, Putative, EC 2.3.1.16, 2.3.1.9
   Butyryl-CoA + Acetyl-CoA <=> 3-Oxohexanoyl-CoA + CoA  (cytosol)
   Genes: sij:SCIP_0384

lactose degradation II
1. 3-Ketolactose Hydrolase, EC 3.2.1.23
   3-Ketolactose + H2O <=> 3-Keto-beta-D-galactose + beta-D-Glucose  (cytosol)
   Genes: bde:BDP_0222 or bdn:BBDE_1563

Nitrogen metabolism
1. ATP:carbamate phosphotransferase, EC 2.7.2.2
   Carbamate + ATP <=> ADP + Carbamoylphosphate  (cytosol)
   Genes: cmed:FE773_04890 or haxi:HAALTHF_04080n or blm:BLLJ_1378 or bbi:BBIF_1245
2. reduced ferredoxin:dinitrogen oxidoreductase (ATP-hydrolysing), EC 1.18.6.1
   N2 + 16 H2O + 16 ATP + 8 Reducedferredoxin <=> 16 ADP + 16 Phosphate + 2 NH3 + 6 H+ + 8 Oxidizedferredoxin + H2  (cytosol)
   Genes: cbe:Cbei_1999

S-methyl-5'-thioadenosine degradation III
1. S-Methyl-5'-Thioadenosine Amidohydrolase, EC 3.5.4.31
   H2O + H+ + 5-Methylthioadenosine <=> 5'-Deoxy-5'-methylthioinosine + NH3  (cytosol)
   Genes: gph:GEMMAAP_04015

Biosynthesis of ansamycins
1. 1-deoxy-1-imino-D-erythrose 4-phosphate synthase, EC 2.2.1.1
   Aminofructose 6-phosphate + ribose-5-phosphate <=> Iminoerythrose 4-phosphate + Sedoheptulose7-phosphate  (cytosol)
   Genes: sij:SCIP_0664

base-degraded thiamine salvage
1. 4-amino-5-aminomethyl-2-methylpyrimidine aminohydrolase, EC 3.5.99.2
   NH3 + Toxopyrimidine => (4-amino-2-methylpyrimidin-5-yl)methanaminium + H2O + H+  (cytosol)
   Genes: bly:A2T55_03760 or ruk:A4V00_18115

enterobacterial common antigen biosynthesis
1. Udp-N-Acetyl-D-Glucosamine:Undecaprenyl-Phosphate N-Acetyl-D-Glucosamine Phosphotransferase, EC 2.7.8.33
   UDP-N-acetylglucosamine + Undecaprenylphosphate <=> Undecaprenyl diphospho N-acetyl-glucosamine + UMP  (cytosol)
   Genes: badl:BADO_0464

Sulfur metabolism
1. alkanesulfonate, reduced-FMN:oxygen oxidoreductase, EC 1.14.14.5
   Alkanesulfonate + FMNH2 + O2 <=> H2O + FMN + Sulfite + RCHO  (cytosol)
   Genes: pam:PANA_1376

pyruvate fermentation to acetate and lactate I
1. Pyruvate Dehydrogenase, EC 1.2.1.-, 1.2.1.M10, 1.2.4.1
   NAD + CoA + Pyruvate <=> NADH + CO2 + Acetyl-CoA  (cytosol)
   Genes: sij:SCIP_0493

superpathway of cytosolic glycolysis (plants), pyruvate dehydrogenase and TCA cycle
1. 2-Oxoglutarate dehydrogenase complex, EC 1.2.1.M9, 1.2.4.2, 1.8.1.4
   NAD + CoA + 2-Oxoglutarate <=> NADH + CO2 + Succinyl-CoA  (cytosol)
   Genes: sij:SCIP_0493

Styrene degradation
1. Acrylamidase, EC 3.5.1.4
   Acrylamide + H2O => Acrylate + NH3  (cytosol)
   Genes: vei:Veis_0353 or lagg:B0E33_10030

Biosynthesis of type II polyketide products
1. R09354
   Plicamycin => 4'-keto-mithramycin + 2 H+  (cytosol)
   Genes: ag:CAK50787

Fluorobenzoate degradation
1. 5-fluoromuconolactone lactonohydrolase, EC 3.1.1.45
   5-Fluoromuconolactone + H2O <=> F- + 2 H+ + Maleylacetate  (cytosol)
   Genes: llu:AKJ09_01258
2. 4-fluoromuconolactone lactonohydrolase, EC 3.1.1.45
   4-Fluoromuconolactone + H2O <=> 2 H+ + F- + Maleylacetate  (cytosol)
   Genes: llu:AKJ09_01258

Toluene degradation
1. Dienelactone Hydrolase, EC 3.1.1.45
   2-Chloro-5-methyl-cis-dienelactone + H2O <=> 2-Chloro-5-methylmaleylacetate + H+  (cytosol)
   Genes: llu:AKJ09_01258
2. Dienelactone Hydrolase, EC 3.1.1.45
   3-Chloro-2-methylmaleylacetate + H+ => 3-Chloro-2-methyldienelactone + H2O  (cytosol)
   Genes: llu:AKJ09_01258

Limonene and pinene degradation
1. 4-isopropenyl-7-methyloxepan-2-one lactonohydrolase, EC 3.1.1.83
   (4S,7R)-4-Isopropenyl-7-methyl-2-oxo-oxepanone + H2O => (3S)-6-Hydroxy-3-isopropenyl-heptanoate + H+  (cytosol)
   Genes: pdo:PSDT_0042

Caprolactam degradation
1. epsilon-Caprolactone lactonohydrolase, EC 3.1.1.-, 3.1.1.17
   2-Oxepanone + H2O => 6-Hydroxyhexanoate + H+  (cytosol)
   Genes: pdo:PSDT_0042

Inositol phosphate metabolism
1. 1D-myo-Inositol 1-phosphate phosphohydrolase, EC 3.1.3.25
   Inositol 1-phosphate + H2O => Phosphate + L-Inositol  (cytosol)
   Genes: bact:AB656_03530
2. 1D-myo-Inositol 4-phosphate phosphohydrolase, EC 3.1.3.25
   Inositol 4-phosphate + H2O => Phosphate + L-Inositol  (cytosol)
   Genes: bact:AB656_03530

cyanate degradation
1. Carbonic acid hydro-lyase, EC 4.2.1.1
   H+ + H2CO3 <=> H2O + CO2  (cytosol)
   Genes: pdo:PSDT_1417

Isoflavonoid biosynthesis
1. 2',7-dihydroxy-4',5'-methylenedioxyisoflavone reductase, EC 1.3.1.45
   Vestitone + NADP <=> 2'-Hydroformononetin + NADPH + 2 H+  (cytosol)
   Genes: ddr:Deide_23520

Butirosin and neomycin biosynthesis
1. FMN reductase, EC 1.5.1.-, 1.5.1.29, 1.5.1.38
   NADPH + FMN + H+ <=> NADP + FMNH2  (cytosol)
   Genes: bpsc:BBPC_1740

hypotaurine degradation
1. rxn42436_c, EC 2.6.1.77
   Hypotaurine + Pyruvate <=> 2-sulfinoacetaldehyde + L-Alanine  (cytosol)
2. rxn44232_c
   H2O + 2-sulfinoacetaldehyde <=> Acetaldehyde + Sulfite  (cytosol)

Carotenoid biosynthesis
1. 4,4'-Diapophytoene:Fad Oxidoreductase, EC 1.3.8.o
   3 FADH2 + 4,4'-Diaponeurosporene => Dehydrosqualene + 3 FAD  (cytosol)
2. 4,4'-Diapophytoene:Fad Oxidoreductase, EC 1.3.8.2
   Dehydrosqualene => 4,4'-Diaponeurosporene + 6 H+  (cytosol)

poly(ribitol phosphate) wall teichoic acid biosynthesis I (B. subtilis)
1. Udp-N-Acetyl-D-Mannosamine:N-Acetyl-Beta-D-Glucosaminyldiphosphoundecaprenol Beta-1,4-N-Acetylmannosaminyltransferase, EC 2.4.1.187
   UDP-N-acetyl-D-mannosamine + Undecaprenyl diphospho N-acetyl-glucosamine <=> N-Acetyl-beta-D-mannosaminyl-1,4-N-acetyl-D- glucosaminyldiphosphoundecaprenol + UDP  (cytosol)

superpathway of phospholipid biosynthesis I (bacteria)
1. Acyl-Coa:Sn-Glycerol-3-Phosphate 1-O-Acyltransferase, EC 2.3.1.15
   Glycerol-3-phosphate + strcoa <=> 1-octadecanoyl-sn-glycerol 3-phosphate + CoA  (cytosol)

superpathway of ergosterol biosynthesis I
1. squalene synthase, EC 2.5.1.21
   NADH + 2 Farnesyldiphosphate => NAD + 2 PPi + H+ + Supraene  (cytosol)

ajugose biosynthesis I (galactinol-dependent)
1. RXN-8284, EC 2.4.1.-
   Galactinol + Stachyose <=> L-Inositol + Verbascose  (cytosol)

nitrogen fixation I (ferredoxin)
1. NITROGENASE-RXN, EC 1.18.6.1
   8 Reduced-ferredoxins + 16 H2O + 16 ATP + N2 <=> 8 Oxidized-ferredoxins + 16 ADP + 16 Phosphate + 2 NH3 + 6 H+ + H2  (cytosol)